One subsystem of AGORA2 Yersinia enterocolitica subsp enterocolitica WA 314, a genome-scale metabolic model of Yersinia enterocolitica subsp enterocolitica WA 314, version 2.01: 207 reactions and 73 genes (part 2 of 2).

reaction | equation | compartment | EC | gene rule | PMID
isotetradecanoyl-phosphatidate cytidylyltransferase | CTP + proton + 1,2-diisotetradecanoyl-sn-glycerol 3-phosphate (12-methyl-tridecanoyl, iso-C14) => CDP-1,2-diisotetradecanoylglycerol (12-methyl-tridecanoyl, iso-C14) + Diphosphate | cytosol | 2.7.7.41 | WP_005173216.1 or YWA314_RS07545 | -
isotetradecanoyl-CDPdiacylglycerolsn-glycerol-3-phosphate 3-phosphatidyltransferase | CDP-1,2-diisotetradecanoylglycerol (12-methyl-tridecanoyl, iso-C14) + Glycerol 3-phosphate => CMP + proton + Phosphatidylglycerophosphate (12-methyltridecanoyl, iso-C14) | cytosol | 2.7.8.5 | YWA314_RS12130 or WP_005170287.1 | -
isotetradecanoyl-Phosphatidylglycerophosphate phosphohydrolase | Water + Phosphatidylglycerophosphate (12-methyltridecanoyl, iso-C14) => Phosphatidylglycerol (12-methyltridecanoyl, iso-C14) + hydrogenphosphate | cytosol | 3.1.3.27 | (YWA314_RS18235 or WP_005167592.1) or (WP_005169928.1 or YWA314_RS12760) | -
isotetradecanoyl-CDPdiacylglycerol-serine O-phosphatidyltransferase | CDP-1,2-diisotetradecanoylglycerol (12-methyl-tridecanoyl, iso-C14) + L-serine => CMP + proton + Phosphatidylserine (12-methyl-tridecanoyl, iso-C14) | cytosol | 2.7.8.8 | YWA314_RS18650 | -
isotetradecanoyl-phosphatidylserine decarboxylase | proton + Phosphatidylserine (12-methyl-tridecanoyl, iso-C14) => Carbon dioxide + Phosphatidylethanolamine (12-methyl-tridecanoyl, iso-C14) | cytosol | 4.1.1.65 | YWA314_RS02135 | -
isopentadecanoyl-glycerol-3-phosphate O-acyltransferase | Glycerol 3-phosphate + proton + fa3coa,Iso-C15:0 CoA Isopentadecanoyl-CoA => 1-isopentadecanoyl-sn-glycerol 3-phosphate (13-methyl-tetradecanoyl, iso-C15) + Coenzyme A | cytosol | 2.3.1.15 | (YWA314_RS04825 or WP_005160822.1) or (YWA314_RS11365 and YWA314_RS05955) | -
isopentadecanoyl-1-acylglycerol-3-phosphate O-acyltransferase | 1-isopentadecanoyl-sn-glycerol 3-phosphate (13-methyl-tetradecanoyl, iso-C15) + fa3coa,Iso-C15:0 CoA Isopentadecanoyl-CoA => Coenzyme A + proton + 1,2-diisopentadecanoyl-sn-glycerol 3-phosphate (13-methyl-tetradecanoyl, iso-C15) | cytosol | 2.3.1.51 | WP_005173121.1 or YWA314_RS06080 or WP_005174094.1 | -
isopentadecanoyl-phosphatidate cytidylyltransferase | CTP + proton + 1,2-diisopentadecanoyl-sn-glycerol 3-phosphate (13-methyl-tetradecanoyl, iso-C15) => CDP-1,2-diisopentadecanoylglycerol (13-methyl-tetradecanoyl, iso-C15) + Diphosphate | cytosol | 2.7.7.41 | YWA314_RS07545 or WP_005173216.1 | -
isopentadecanoyl-CDPdiacylglycerolsn-glycerol-3-phosphate 3-phosphatidyltransferase | CDP-1,2-diisopentadecanoylglycerol (13-methyl-tetradecanoyl, iso-C15) + Glycerol 3-phosphate => CMP + proton + Phosphatidylglycerophosphate (13-methyltetradecanoyl, iso-C15) | cytosol | 2.7.8.5 | YWA314_RS12130 or WP_005170287.1 | -
isopentadecanoyl-Phosphatidylglycerophosphate phosphohydrolase | Water + Phosphatidylglycerophosphate (13-methyltetradecanoyl, iso-C15) => Phosphatidylglycerol (13-methyltetradecanoyl, iso-C15) + hydrogenphosphate | cytosol | 3.1.3.27 | (WP_005167592.1 or YWA314_RS18235) or (YWA314_RS12760 or WP_005169928.1) | -
isopentadecanoyl-CDPdiacylglycerol-serine O-phosphatidyltransferase | CDP-1,2-diisopentadecanoylglycerol (13-methyl-tetradecanoyl, iso-C15) + L-serine => CMP + proton + Phosphatidylserine (13-methyl-tetradecanoyl, iso-C15) | cytosol | 2.7.8.8 | YWA314_RS18650 | -
isopentadecanoyl-phosphatidylserine decarboxylase | proton + Phosphatidylserine (13-methyl-tetradecanoyl, iso-C15) => Carbon dioxide + Phosphatidylethanolamine (13-methyl-tetradecanoyl, iso-C15) | cytosol | 4.1.1.65 | YWA314_RS02135 | -
isohexadecanoyl-glycerol-3-phosphate O-acyltransferase | Glycerol 3-phosphate + proton + fa6coa,Iso-C16:0 CoA Isohexadecanoyl-CoA => 1-isohexadecanoyl-sn-glycerol 3-phosphate (14-methyl-pentadecanoyl, iso-C16) + Coenzyme A | cytosol | 2.3.1.15 | (YWA314_RS04825 or WP_005160822.1) or (YWA314_RS11365 and YWA314_RS05955) | -
isohexadecanoyl-1-acylglycerol-3-phosphate O-acyltransferase | 1-isohexadecanoyl-sn-glycerol 3-phosphate (14-methyl-pentadecanoyl, iso-C16) + fa6coa,Iso-C16:0 CoA Isohexadecanoyl-CoA => Coenzyme A + proton + 1,2-diisohexadecanoyl-sn-glycerol 3-phosphate (14-methyl-pentadecanoyl, iso-C16) | cytosol | 2.3.1.51 | WP_005174094.1 or WP_005173121.1 or YWA314_RS06080 | -
isohexadecanoyl-phosphatidate cytidylyltransferase | CTP + proton + 1,2-diisohexadecanoyl-sn-glycerol 3-phosphate (14-methyl-pentadecanoyl, iso-C16) => CDP-1,2-diisohexadecanoylglycerol (14-methyl-pentadecanoyl, iso-C16) + Diphosphate | cytosol | 2.7.7.41 | WP_005173216.1 or YWA314_RS07545 | -
isohexadecanoyl-CDPdiacylglycerolsn-glycerol-3-phosphate 3-phosphatidyltransferase | CDP-1,2-diisohexadecanoylglycerol (14-methyl-pentadecanoyl, iso-C16) + Glycerol 3-phosphate => CMP + proton + Phosphatidylglycerophosphate (14-methylpentadecanoyl, iso-C16) | cytosol | 2.7.8.5 | YWA314_RS12130 or WP_005170287.1 | -
isohexadecanoyl-Phosphatidylglycerophosphate phosphohydrolase | Water + Phosphatidylglycerophosphate (14-methylpentadecanoyl, iso-C16) => Phosphatidylglycerol (14-methylpentadecanoyl, iso-C16) + hydrogenphosphate | cytosol | 3.1.3.27 | (WP_005167592.1 or YWA314_RS18235) or (WP_005169928.1 or YWA314_RS12760) | -
isohexadecanoyl-CDPdiacylglycerol-serine O-phosphatidyltransferase | CDP-1,2-diisohexadecanoylglycerol (14-methyl-pentadecanoyl, iso-C16) + L-serine => CMP + proton + Phosphatidylserine (14-methyl-pentadecanoyl, iso-C16) | cytosol | 2.7.8.8 | YWA314_RS18650 | -
isohexadecanoyl-phosphatidylserine decarboxylase | proton + Phosphatidylserine (14-methyl-pentadecanoyl, iso-C16) => Carbon dioxide + Phosphatidylethanolamine (14-methyl-pentadecanoyl, iso-C16) | cytosol | 4.1.1.65 | YWA314_RS02135 | -
isoheptadecanoyl-glycerol-3-phosphate O-acyltransferase | Glycerol 3-phosphate + fa11coa, Iso-C17:0 CoA Isoheptadecanoyl-CoA => 1-isoheptadecanoyl-sn-glycerol 3-phosphate (15-methyl-hexadecanoyl, iso-C17) + Coenzyme A | cytosol | 2.3.1.15 | (YWA314_RS04825 or WP_005160822.1) or (YWA314_RS05955 and YWA314_RS11365) | -
isoheptadecanoyl-1-acylglycerol-3-phosphate O-acyltransferase | 1-isoheptadecanoyl-sn-glycerol 3-phosphate (15-methyl-hexadecanoyl, iso-C17) + fa11coa, Iso-C17:0 CoA Isoheptadecanoyl-CoA => Coenzyme A + 1,2-diisoheptadecanoyl-sn-glycerol 3-phosphate (15-methyl-hexadecanoyl, iso-C17) | cytosol | 2.3.1.51 | WP_005174094.1 or WP_005173121.1 or YWA314_RS06080 | -
isoheptadecanoyl-phosphatidate cytidylyltransferase | CTP + proton + 1,2-diisoheptadecanoyl-sn-glycerol 3-phosphate (15-methyl-hexadecanoyl, iso-C17) => CDP-1,2-diisoheptadecanoylglycerol (15-methyl-hexadecanoyl, iso-C17) + Diphosphate | cytosol | 2.7.7.41 | YWA314_RS07545 or WP_005173216.1 | -
isoheptadecanoyl-CDPdiacylglycerolsn-glycerol-3-phosphate 3-phosphatidyltransferase | CDP-1,2-diisoheptadecanoylglycerol (15-methyl-hexadecanoyl, iso-C17) + Glycerol 3-phosphate => CMP + proton + Phosphatidylglycerophosphate (15-methyl-hexadecanoyl, iso-C17) | cytosol | 2.7.8.5 | WP_005170287.1 or YWA314_RS12130 | -
isoheptadecanoyl-Phosphatidylglycerophosphate phosphohydrolase | Water + Phosphatidylglycerophosphate (15-methyl-hexadecanoyl, iso-C17) => Phosphatidylglycerol (15-methyl-hexadecanoyl, iso-C17) + hydrogenphosphate | cytosol | 3.1.3.27 | (YWA314_RS18235 or WP_005167592.1) or (WP_005169928.1 or YWA314_RS12760) | -
isoheptadecanoyl-CDPdiacylglycerol-serine O-phosphatidyltransferase | CDP-1,2-diisoheptadecanoylglycerol (15-methyl-hexadecanoyl, iso-C17) + L-serine => CMP + proton + Phosphatidylserine (15-methyl-hexadecanoyl, iso-C17) | cytosol | 2.7.8.8 | YWA314_RS18650 | -
isoheptadecanoyl-phosphatidylserine decarboxylase | proton + Phosphatidylserine (15-methyl-hexadecanoyl, iso-C17) => Carbon dioxide + Phosphatidylethanolamine (15-methyl-hexadecanoyl, iso-C17) | cytosol | 4.1.1.65 | YWA314_RS02135 | -
Glycerol-3-Phosphate Dehydrogenase (NAD) | Glycerol 3-phosphate + Nicotinamide adenine dinucleotide <=> Dihydroxyacetone phosphate + proton + Nicotinamide adenine dinucleotide - reduced | cytosol | 1.1.1.94 | YWA314_RS01335 or YWA314_RS01335 | -
Alkaline Phosphatase | Dihydroxyacetone phosphate + Water => glycerone + hydrogenphosphate | cytosol | 3.1.3.1 | (WP_005169683.1 or YWA314_RS13255) or WP_005175130.1 | -
Acyl-CoA:glycerone-phosphate O-acyltransferase | Acyl coenzyme A + Dihydroxyacetone phosphate <=> 1-acylglycerone 3-phosphate(2-) + Coenzyme A + proton | cytosol | - | WP_005174582.1 or YWA314_RS04720 | -
glycerol-3-phosphate dehydrogenase (NADP) | Glycerol 3-phosphate + Nicotinamide adenine dinucleotide phosphate => Dihydroxyacetone phosphate + proton + Nicotinamide adenine dinucleotide phosphate - reduced | cytosol | 1.1.1.94 | YWA314_RS01335 or YWA314_RS01335 | -
glycerol-3-phosphate dehydrogenase (ubiquinone-8) | Glycerol 3-phosphate + Ubiquinone-8 => Dihydroxyacetone phosphate + Ubiquinol-8 | cytosol | 1.1.99.5 | WP_005175910.1 or WP_005174768.1 | -
glycerol-3-phosphate dehydrogenase (menaquinone-8) | Glycerol 3-phosphate + Menaquinone 8 => Dihydroxyacetone phosphate + Menaquinol 8 | cytosol | 1.1.99.5 | YWA314_RS04090 or (unknown gene and (YWA314_RS00365 or WP_005176408.1)) | -
glycerol-3-phosphate dehydrogenase (demethylmenaquinone-8) | 2-Demethylmenaquinone 8 + Glycerol 3-phosphate => 2-Demethylmenaquinol 8 + Dihydroxyacetone phosphate | cytosol | 1.1.99.5 | YWA314_RS04090 or (unknown gene and (WP_005176408.1 or YWA314_RS00365)) | -
glycerol 3 phosphate dehydrogenase FAD irreversible | Flavin adenine dinucleotide oxidized + Glycerol 3-phosphate => Dihydroxyacetone phosphate + Flavin adenine dinucleotide reduced | cytosol | - | (YWA314_RS00365 or WP_005176408.1) or YWA314_RS04090 or (WP_005175910.1 or WP_005174768.1) | -
Glycerophosphodiester glycerophosphohydrolase | Glycerophosphodiester + Water <=> Glycerol 3-phosphate + proton + alcohol | cytosol | - | WP_005169119.1 | -
Phosphatidylserine syntase (n-C14:0) | CDP-1,2-ditetradecanoylglycerol + L-serine => CMP + proton + phosphatidylserine (ditetradecanoyl, n-C14:0) | cytosol | 2.7.8.8 | YWA314_RS18650 | -
Phosphatidylserine decarboxylase (n-C14:0) | proton + phosphatidylserine (ditetradecanoyl, n-C14:0) => Carbon dioxide + phosphatidylethanolamine (ditetradecanoyl, n-C14:0) | cytosol | 4.1.1.65 | YWA314_RS02135 | -
N-Acyl-L-amino-acid amidohydrolase | N-Acyl-L-amino acid + Water <=> R total + proton + L-2-Amino acid | cytosol | - | WP_005172348.1 | -
6-carboxyhexanoate-CoA ligase | ATP + Coenzyme A + Pimelate => AMP + Pimeloyl-CoA + Diphosphate | cytosol | 6.2.1.14 | - | -
Choline Phosphate Cytididyltransferase | choline phosphate(1-) + CTP + proton => CDPcholine + Diphosphate | cytosol | 2.7.7.15 | WP_071530581.1 | -
CDPcholine:1-alkenyl-2-acylglycerol cholinephosphotransferase | 1-Alkenyl-2-acylglycerol + CDPcholine <=> Choline plasmalogen + CMP + proton | cytosol | - | WP_005168496.1 | -
Choline-Phosphate Cytidylyltransferase | CTP + proton + N-Trimethyl-2-aminoethylphosphonate => CMP-N-trimethyl-2-aminoethylphosphonate + Diphosphate | cytosol | 2.7.7.15 | WP_071530581.1 | -
diacylglycerol kinase (n-C12:0) | 1,2-Diacyl-sn-glycerol (didodecanoyl, n-C12:0) + ATP => ADP + proton + 1,2-didodecanoyl-sn-glycerol 3-phosphate | cytosol | 2.7.1.107 | YWA314_RS04830 or WP_005165710.1 | -
diacylglycerol kinase (n-C14:0) | 1,2-Diacyl-sn-glycerol (ditetradecanoyl, n-C14:0) + ATP => ADP + proton + 1,2-ditetradecanoyl-sn-glycerol 3-phosphate | cytosol | 2.7.1.107 | WP_005165710.1 or YWA314_RS04830 | -
diacylglycerol kinase (n-C14:1) | 1,2-Diacyl-sn-glycerol (ditetradec-7-enoyl, n-C14:1) + ATP => ADP + proton + 1,2-ditetradec-7-enoyl-sn-glycerol 3-phosphate | cytosol | 2.7.1.107 | WP_005165710.1 or YWA314_RS04830 | -
diacylglycerol kinase (n-C16:0) | 1,2-Diacyl-sn-glycerol (dihexadecanoyl, n-C16:0) + ATP => ADP + proton + 1,2-dihexadecanoyl-sn-glycerol 3-phosphate | cytosol | 2.7.1.107 | WP_005165710.1 or YWA314_RS04830 | -
diacylglycerol kinase (n-C16:1) | 1,2-Diacyl-sn-glycerol (dihexadec-9-enoyl, n-C16:1) + ATP => ADP + proton + 1,2-dihexadec-9-enoyl-sn-glycerol 3-phosphate | cytosol | 2.7.1.107 | WP_005165710.1 or YWA314_RS04830 | -
diacylglycerol kinase (n-C18:0) | 1,2-Diacyl-sn-glycerol (dioctadecanoyl, n-C18:0) + ATP => ADP + proton + 1,2-dioctadecanoyl-sn-glycerol 3-phosphate | cytosol | 2.7.1.107 | WP_005165710.1 or YWA314_RS04830 | -
diacylglycerol kinase (n-C18:1) | 1,2-Diacyl-sn-glycerol (dioctadec-11-enoyl, n-C18:1) + ATP => ADP + proton + 1,2-dioctadec-11-enoyl-sn-glycerol 3-phosphate | cytosol | 2.7.1.107 | WP_005165710.1 or YWA314_RS04830 | -
Ethanolamine-Phosphate Cytidylyltransferase | (2-Aminoethyl)phosphonate + CTP + proton => CMP-2-aminoethylphosphonate + Diphosphate | cytosol | 2.7.7.14 | YWA314_RS17455 | -
Glycerol 1,2-cyclic phosphate 2-glycerophosphohydrolase | Glycerol 1,2-cyclic phosphate + Water <=> DL-Glyceryl 1-phosphate | cytosol | - | WP_005169119.1 | -
Glycerophosphodiester Phosphodiesterase (Glycerophosphocholine) | sn-Glycero-3-phosphocholine + Water => Choline + Glycerol 3-phosphate + proton | cytosol | 3.1.4.2, 3.1.4.46 | (YWA314_RS18490 or WP_005167515.1 or YWA314_RS14585 or WP_005176323.1 or WP_005176116.1 or YWA314_RS00520) or YWA314_RS00950 or WP_005169119.1 | -
Choline dehydrogenase (NADP) | Choline + Nicotinamide adenine dinucleotide phosphate <=> betaine aldehyde + proton + Nicotinamide adenine dinucleotide phosphate - reduced | cytosol | - | WP_005174663.1 or YWA314_RS14065 or YWA314_RS05735 | -
Phosphatidylcholine:Sterol O-Acyltransferase | cholesterol + Phosphatidylcholine => lysophosphatidylcholine + cholesterol ester | cytosol | 2.3.1.43 | YWA314_RS16935 or WP_005168073.1 | -
Lysolecithin 2,3-acylmutase | 2-Acyl-Sn-Glycero-3-Phosphocholine <=> lysophosphatidylcholine | cytosol | - | YWA314_RS02450 or WP_005175398.1 | -
anteisoheptadecanoyl-Diacylglycerol kinase | 1,2-Dianteisoheptadecanoyl-sn-glycerol + ATP => ADP + proton + 1,2-dianteisoheptadecanoyl-sn-glycerol 3-phosphate (14-methyl-hexadecanoyl, anteiso-C17) | cytosol | 2.7.1.107 | YWA314_RS04830 or WP_005165710.1 | -
anteisopentadecanoyl-Diacylglycerol kinase | 1,2-Dianteisopentadecanoyl-sn-glycerol + ATP => ADP + proton + 1,2-dianteisopentadecanoyl-sn-glycerol 3-phosphate (12-methyl-tetradecanoyl, anteiso-C15) | cytosol | 2.7.1.107 | YWA314_RS04830 or WP_005165710.1 | -
isoheptadecanoyl-Diacylglycerol kinase | 1,2-Diisoheptadecanoyl-sn-glycerol + ATP => ADP + proton + 1,2-diisoheptadecanoyl-sn-glycerol 3-phosphate (15-methyl-hexadecanoyl, iso-C17) | cytosol | 2.7.1.107 | WP_005165710.1 or YWA314_RS04830 | -
isohexadecanoyl-Diacylglycerol kinase | 1,2-Diisohexadecanoyl-sn-glycerol + ATP => ADP + proton + 1,2-diisohexadecanoyl-sn-glycerol 3-phosphate (14-methyl-pentadecanoyl, iso-C16) | cytosol | 2.7.1.107 | YWA314_RS04830 or WP_005165710.1 | -
isopentadecanoyl-Diacylglycerol kinase | 1,2-Diisopentadecanoyl-sn-glycerol + ATP => ADP + proton + 1,2-diisopentadecanoyl-sn-glycerol 3-phosphate (13-methyl-tetradecanoyl, iso-C15) | cytosol | 2.7.1.107 | YWA314_RS04830 or WP_005165710.1 | -
isotetradecanoyl-Diacylglycerol kinase | 1,2-Diisotetradecanoyl-sn-glycerol + ATP => ADP + proton + 1,2-diisotetradecanoyl-sn-glycerol 3-phosphate (12-methyl-tridecanoyl, iso-C14) | cytosol | 2.7.1.107 | YWA314_RS04830 or WP_005165710.1 | -
Lysophospholipase L1 (2-acylglycerophosphoethanolamine, n-C12:0) | 1-Acyl-sn-glycero-3-phosphoethanolamine (n-C12:0) + Water => laurate + sn-Glycero-3-phosphoethanolamine + proton | cytosol | 3.1.1.5 | WP_005176123.1 or YWA314_RS00940 | -
Glycerophosphodiester phosphodiesterase (Glycerophosphoethanolamine) | sn-Glycero-3-phosphoethanolamine + Water => Ethanolamine + Glycerol 3-phosphate + proton | cytosol | 3.1.4.46 | (YWA314_RS14585 or WP_005176323.1 or YWA314_RS00520 or WP_005176116.1 or YWA314_RS18490 or WP_005167515.1) or YWA314_RS00950 or WP_005169119.1 | -
Lysophospholipase L1 (2-acylglycerophosphoethanolamine, n-C14:0) | 1-Acyl-sn-glycero-3-phosphoethanolamine (n-C14:0) + Water => sn-Glycero-3-phosphoethanolamine + proton + tetradecanoate (n-C14:0) | cytosol | 3.1.1.5 | YWA314_RS00940 or WP_005176123.1 | -
Lysophospholipase L1 (2-acylglycerophosphoethanolamine, n-C14:1) | 1-Acyl-sn-glycero-3-phosphoethanolamine (n-C14:1) + Water => sn-Glycero-3-phosphoethanolamine + proton + tetradecenoate (n-C14:1) | cytosol | 3.1.1.5 | WP_005176123.1 or YWA314_RS00940 | -
Lysophospholipase L1 (2-acylglycerophosphoethanolamine, n-C16:0) | 1-Acyl-sn-glycero-3-phosphoethanolamine (n-C16:0) + Water => sn-Glycero-3-phosphoethanolamine + proton + Hexadecanoate (n-C16:0) | cytosol | 3.1.1.5 | YWA314_RS00940 or WP_005176123.1 | -
Lysophospholipase L1 (2-acylglycerophosphoethanolamine, n-C16:1) | 1-Acyl-sn-glycero-3-phosphoethanolamine (n-C16:1) + Water => sn-Glycero-3-phosphoethanolamine + proton + Hexadecenoate (n-C16:1) | cytosol | 3.1.1.5 | YWA314_RS00940 or WP_005176123.1 | -
Lysophospholipase L1 (2-acylglycerophosphoethanolamine, n-C18:0) | 1-Acyl-sn-glycero-3-phosphoethanolamine (n-C18:0) + Water => sn-Glycero-3-phosphoethanolamine + proton + octadecanoate (n-C18:0) | cytosol | 3.1.1.5 | WP_005176123.1 or YWA314_RS00940 | -
Lysophospholipase L1 (2-acylglycerophosphoethanolamine, n-C18:1) | 1-Acyl-sn-glycero-3-phosphoethanolamine (n-C18:1) + Water => sn-Glycero-3-phosphoethanolamine + proton + octadecenoate (n-C18:1) | cytosol | 3.1.1.5 | YWA314_RS00940 or WP_005176123.1 | -
Lysophospholipase L1 (2-acylglycerophosphoglycerol, n-C12:0) | 1-Acyl-sn-glycero-3-phosphoglycerol (n-C12:0) + Water => laurate + Glycerophosphoglycerol + proton | cytosol | 3.1.1.5 | YWA314_RS00940 or WP_005176123.1 | -
Glycerophosphodiester phosphodiesterase (Glycerophosphoglycerol) | Glycerophosphoglycerol + Water => Glycerol 3-phosphate + Glycerol + proton | cytosol | 3.1.4.46 | (WP_005167515.1 or YWA314_RS18490 or YWA314_RS14585 or WP_005176323.1 or WP_005176116.1 or YWA314_RS00520) or YWA314_RS00950 | -
Lysophospholipase L1 (2-acylglycerophosphoglycerol, n-C14:0) | 1-Acyl-sn-glycero-3-phosphoglycerol (n-C14:0) + Water => Glycerophosphoglycerol + proton + tetradecanoate (n-C14:0) | cytosol | 3.1.1.5 | WP_005176123.1 or YWA314_RS00940 | -
Lysophospholipase L1 (2-acylglycerophosphoglycerol, n-C14:1) | 1-Acyl-sn-glycero-3-phosphoglycerol (n-C14:1) + Water => Glycerophosphoglycerol + proton + tetradecenoate (n-C14:1) | cytosol | 3.1.1.5 | YWA314_RS00940 or WP_005176123.1 | -
Lysophospholipase L1 (2-acylglycerophosphoglycerol, n-C16:0) | 1-Acyl-sn-glycero-3-phosphoglycerol (n-C16:0) + Water => Glycerophosphoglycerol + proton + Hexadecanoate (n-C16:0) | cytosol | 3.1.1.5 | WP_005176123.1 or YWA314_RS00940 | -
Lysophospholipase L1 (2-acylglycerophosphoglycerol, n-C16:1) | 1-Acyl-sn-glycero-3-phosphoglycerol (n-C16:1) + Water => Glycerophosphoglycerol + proton + Hexadecenoate (n-C16:1) | cytosol | 3.1.1.5 | WP_005176123.1 or YWA314_RS00940 | -
Lysophospholipase L1 (2-acylglycerophosphoglycerol, n-C18:0) | 1-Acyl-sn-glycero-3-phosphoglycerol (n-C18:0) + Water => Glycerophosphoglycerol + proton + octadecanoate (n-C18:0) | cytosol | 3.1.1.5 | WP_005176123.1 or YWA314_RS00940 | -
Lysophospholipase L1 (2-acylglycerophosphoglycerol, n-C18:1) | 1-Acyl-sn-glycero-3-phosphoglycerol (n-C18:1) + Water => Glycerophosphoglycerol + proton + octadecenoate (n-C18:1) | cytosol | 3.1.1.5 | YWA314_RS00940 or WP_005176123.1 | -
Lysophospholipase L2 (2-acylglycerophosphotidate, n-C12:0) | 2-dodecanoyl-sn-glycerol 3-phosphate + Water => laurate + Glycerol 3-phosphate + 2 proton | cytosol | 3.1.1.5 | YWA314_RS00940 or WP_005176123.1 | -
Lysophospholipase L2 (2-acylglycerophosphotidate, n-C14:0) | 2-tetradecanoyl-sn-glycerol 3-phosphate + Water => Glycerol 3-phosphate + 2 proton + tetradecanoate (n-C14:0) | cytosol | 3.1.1.5 | WP_005176123.1 or YWA314_RS00940 | -
Lysophospholipase L2 (2-acylglycerophosphotidate, n-C14:1) | 2-tetradec-7-enoyl-sn-glycerol 3-phosphate + Water => Glycerol 3-phosphate + 2 proton + tetradecenoate (n-C14:1) | cytosol | 3.1.1.5 | YWA314_RS00940 or WP_005176123.1 | -
Lysophospholipase L2 (2-acylglycerophosphotidate, n-C16:0) | 2-hexadecanoyl-sn-glycerol 3-phosphate + Water => Glycerol 3-phosphate + 2 proton + Hexadecanoate (n-C16:0) | cytosol | 3.1.1.5 | WP_005176123.1 or YWA314_RS00940 | -
Lysophospholipase L2 (2-acylglycerophosphotidate, n-C16:1) | 2-hexadec-9-enoyl-sn-glycerol 3-phosphate + Water => Glycerol 3-phosphate + 2 proton + Hexadecenoate (n-C16:1) | cytosol | 3.1.1.5 | YWA314_RS00940 or WP_005176123.1 | -
Lysophospholipase L2 (2-acylglycerophosphotidate, n-C18:0) | 2-octadecanoyl-sn-glycerol 3-phosphate + Water => Glycerol 3-phosphate + 2 proton + octadecanoate (n-C18:0) | cytosol | 3.1.1.5 | WP_005176123.1 or YWA314_RS00940 | -
Lysophospholipase L2 (2-acylglycerophosphotidate, n-C18:1) | 2-octadec-11-enoyl-sn-glycerol 3-phosphate + Water => Glycerol 3-phosphate + 2 proton + octadecenoate (n-C18:1) | cytosol | 3.1.1.5 | WP_005176123.1 or YWA314_RS00940 | -
Lysophospholipase L2 (2-acylglycerophosphoethanolamine, n-C12:0) | 2-Acyl-sn-glycero-3-phosphoethanolamine (n-C12:0) + Water => laurate + sn-Glycero-3-phosphoethanolamine + proton | cytosol | 3.1.1.5 | YWA314_RS00940 or WP_005176123.1 | -
Lysophospholipase L2 (2-acylglycerophosphoethanolamine, n-C14:0) | 2-Acyl-sn-glycero-3-phosphoethanolamine (n-C14:0) + Water => sn-Glycero-3-phosphoethanolamine + proton + tetradecanoate (n-C14:0) | cytosol | 3.1.1.5 | WP_005176123.1 or YWA314_RS00940 | -
Lysophospholipase L2 (2-acylglycerophosphoethanolamine, n-C14:1) | 2-Acyl-sn-glycero-3-phosphoethanolamine (n-C14:1) + Water => sn-Glycero-3-phosphoethanolamine + proton + tetradecenoate (n-C14:1) | cytosol | 3.1.1.5 | WP_005176123.1 or YWA314_RS00940 | -
Lysophospholipase L2 (2-acylglycerophosphoethanolamine, n-C16:0) | 2-Acyl-sn-glycero-3-phosphoethanolamine (n-C16:0) + Water => sn-Glycero-3-phosphoethanolamine + proton + Hexadecanoate (n-C16:0) | cytosol | 3.1.1.5 | YWA314_RS00940 or WP_005176123.1 | -
Lysophospholipase L2 (2-acylglycerophosphoethanolamine, n-C16:1) | 2-Acyl-sn-glycero-3-phosphoethanolamine (n-C16:1) + Water => sn-Glycero-3-phosphoethanolamine + proton + Hexadecenoate (n-C16:1) | cytosol | 3.1.1.5 | WP_005176123.1 or YWA314_RS00940 | -
Lysophospholipase L2 (2-acylglycerophosphoethanolamine, n-C18:0) | 2-Acyl-sn-glycero-3-phosphoethanolamine (n-C18:0) + Water => sn-Glycero-3-phosphoethanolamine + proton + octadecanoate (n-C18:0) | cytosol | 3.1.1.5 | WP_005176123.1 or YWA314_RS00940 | -
Lysophospholipase L2 (2-acylglycerophosphoethanolamine, n-C18:1) | 2-Acyl-sn-glycero-3-phosphoethanolamine (n-C18:1) + Water => sn-Glycero-3-phosphoethanolamine + proton + octadecenoate (n-C18:1) | cytosol | 3.1.1.5 | YWA314_RS00940 or WP_005176123.1 | -
Lysophospholipase L2 (2-acylglycerophosphoglycerol, n-C12:0) | 2-Acyl-sn-glycero-3-phosphoglycerol (n-C12:0) + Water => laurate + Glycerophosphoglycerol + proton | cytosol | 3.1.1.5 | WP_005176123.1 or YWA314_RS00940 | -
Lysophospholipase L2 (2-acylglycerophosphoglycerol, n-C14:0) | 2-Acyl-sn-glycero-3-phosphoglycerol (n-C14:0) + Water => Glycerophosphoglycerol + proton + tetradecanoate (n-C14:0) | cytosol | 3.1.1.5 | WP_005176123.1 or YWA314_RS00940 | -
Lysophospholipase L2 (2-acylglycerophosphoglycerol, n-C14:1) | 2-Acyl-sn-glycero-3-phosphoglycerol (n-C14:1) + Water => Glycerophosphoglycerol + proton + tetradecenoate (n-C14:1) | cytosol | 3.1.1.5 | WP_005176123.1 or YWA314_RS00940 | -
Lysophospholipase L2 (2-acylglycerophosphoglycerol, n-C16:0) | 2-Acyl-sn-glycero-3-phosphoglycerol (n-C16:0) + Water => Glycerophosphoglycerol + proton + Hexadecanoate (n-C16:0) | cytosol | 3.1.1.5 | YWA314_RS00940 or WP_005176123.1 | -
Lysophospholipase L2 (2-acylglycerophosphoglycerol, n-C16:1) | 2-Acyl-sn-glycero-3-phosphoglycerol (n-C16:1) + Water => Glycerophosphoglycerol + proton + Hexadecenoate (n-C16:1) | cytosol | 3.1.1.5 | WP_005176123.1 or YWA314_RS00940 | -
Lysophospholipase L2 (2-acylglycerophosphoglycerol, n-C18:0) | 2-Acyl-sn-glycero-3-phosphoglycerol (n-C18:0) + Water => Glycerophosphoglycerol + proton + octadecanoate (n-C18:0) | cytosol | 3.1.1.5 | YWA314_RS00940 or WP_005176123.1 | -
Lysophospholipase L2 (2-acylglycerophosphoglycerol, n-C18:1) | 2-Acyl-sn-glycero-3-phosphoglycerol (n-C18:1) + Water => Glycerophosphoglycerol + proton + octadecenoate (n-C18:1) | cytosol | 3.1.1.5 | YWA314_RS00940 or WP_005176123.1 | -
Serine-phosphoethanolamine ethanolaminephosphohydrolase | Water + Serine phosphoethanolamine <=> O-phosphonatoethanaminium(1-) + proton + L-serine | cytosol | - | YWA314_RS06045 or YWA314_RS17210 or WP_005168002.1 | -
Phosphoethanolamine Cytidyltransferase | CTP + O-phosphonatoethanaminium(1-) + proton => CDP-ethanolamine(1-) + Diphosphate | cytosol | 2.7.7.14 | YWA314_RS17455 | -
Alkyl Acylglycerol Phosphoethanolamine Transferase | 1-alkyl 2-acylglycerol + CDP-ethanolamine(1-) + proton => 1-alkyl 2-acylglycerol 3-phosphoethanolamine + CMP + Water | cytosol | - | WP_005167069.1 or YWA314_RS19550 | -
S-Adenosyl-L-Methionine:Ethanolamine-Phosphate N-Methyltransferase | S-Adenosyl-L-methionine + O-phosphonatoethanaminium(1-) <=> N-methylethanolaminium phosphate(1-) + S-Adenosyl-L-homocysteine + proton | cytosol | 2.1.1.103 | WP_005174818.1 or WP_005168410.1 or WP_005176188.1 | -
CTP:N-methylethanolamine-phosphate cytidylyltransferase | N-methylethanolaminium phosphate(1-) + CTP + proton <=> CDP-N-methylethanolamine + Diphosphate | cytosol | - | WP_005167291.1 or YWA314_RS19095 | -

Subsystem: Glycerophospholipid metabolism